Tryptophan metabolism in Neisseria sicca
Subsystem of 490.6 (emmamglass/PATHGENN), a genome-scale metabolic model of Neisseria sicca. It holds 8 reactions and 9 genes.
The model file names no subsystems; reactions are grouped by the subsystem or pathway that their identifiers have in BiGG, VMH, KEGG or MetaCyc, so a group may be only a fragment of its pathway.
Gene identifiers with a prefix, such as rhz:RHPLAN_14590, appear to be sequence matches in KEGG and can belong to other species.

- 3-Hydroxyanthranilate + O2 => 2-Amino-3-carboxymuconate semialdehyde in the cytosol. 3-Hydroxyanthranilate:oxygen 3,4-oxidoreductase (decyclizing) (EC 1.13.11.6), encoded by rhz:RHPLAN_14590.
- 5-Hydroxyindoleacetaldehyde + H2O + NAD <=> 5-Hydroxyindoleacetate + NADH + 2 H+ in the cytosol. 5-Hydroxyindoleacetaldehyde:NAD+ oxidoreductase (EC 1.2.1.3), encoded by nsi:A6J88_06175.
- Indoleacetaldehyde + H2O + NAD <=> Indoleacetate + NADH + 2 H+ in the cytosol. Indole-3-acetaldehyde:NAD+ oxidoreductase (EC 1.2.1.3), encoded by nsi:A6J88_06175.
- 3-Indoleacetonitrile + 2 H2O <=> NH3 + Indoleacetate in the cytosol. 3-Indoleacetonitrile aminohydrolase (EC 3.5.5.1), encoded by pse:NH8B_1273.
- Indole-3-acetamide + H2O => NH3 + Indoleacetate in the cytosol. Indole Acetamide Hydrolase (EC 3.5.1.4), encoded by vei:Veis_0353 or nsi:A6J88_02270 or lagg:B0E33_10030.
- 4 O2 + 2 3-Hydroxyanthranilate => 2 O2- + Cinnavalininate + 2 H2O2 + 2 H+ in the cytosol. Hydorogen-peroxide:hydrogen-peroxide oxidoreductase (EC 1.11.1.21, 1.11.1.6), encoded by nsi:A6J88_00325.
- o-Aminomuconate + H2O => 4-Oxalocrotonate + NH3 in the cytosol. 2-Aminomuconate Aminohydrolase (EC 3.5.99.5), encoded by lrz:BJI69_00890.
- NAD + CoA + 2-Oxoadipate <=> Glutaryl-CoA + NADH + CO2 in the cytosol. 2-Oxoadipate Dehydrogenase Complex (EC 1.2.4.2, 1.8.1.4, 2.3.1.61), encoded by nsi:A6J88_12580.